Pathway: Integrated stress response (ISR) signaling pathway - Granulicella sp. 5B5
KEGG pathway grb04156
Organism: Granulicella sp. 5B5 (Prokaryotes > Bacteria > Acidobacteriota > Granulicella)
The steps and any description are KEGG's general ones. This genome's genes are matched to them by orthology.
Only part of this genome's gene assignments is listed here.
Class: Cellular Processes > Cell growth and death

Genes
hscA (GOB94_10055): molecular chaperone DnaK [K04043]
dnaK (GOB94_13725): molecular chaperone DnaK [K04043]
groL (GOB94_13355): chaperonin GroEL [K04077; EC 5.6.1.7]
